# De Novo Triacylglycerol Biosynthesis TG(20:0/i-21:0/i-15:0) (SMP0160034)

Organism: Bos taurus
Category: Metabolite Pathway / Metabolic
Propagated by homology from SMP0034351

## Summary
A triglyceride (TG, triacylglycerol, TAG, or triacylglyceride) is an ester derived from glycerol and three fatty acids. Triglycerides are the main constituents of body fat in humans and other animals, as well as vegetable fat. They are also present in the blood to enable the bidirectional transference of adipose fat and blood glucose from the liver, and are a major component of human skin oils. (Wikipedia) De novo biosynthesis of triglycerides is also known as the phosphatidic acid pathway, and it is mainly associated with the liver and adipose tissue. All membrane-localized enzymes are coloured dark green in the image. First, dihydroxyacetone phosphate (or glycerone phosphate) from glycolysis is used by the cytosolic enzyme glycerol-3-phosphate dehydrogenase [NAD(+)] to synthesize sn-glycerol 3-phosphate. Second, the mitochondrial outer membrane enzyme glycerol-3-phosphate acyltransferase esterifies an acyl-group to the sn-1 position of sn-glycerol 3-phosphate to form 1-acyl-sn-glycerol 3-phosphate (lysophosphatidic acid or LPA). The next three steps are localized to the endoplasmic reticulum membrane. The enzyme 1-acyl-sn-glycerol-3-phosphate acyltransferase converts LPA into phosphatidic acid (1,2-diacyl-sn-glycerol 3-phosphate) by esterifying an acyl-group to the sn-2 position of the glycerol backbone. Next, magnesium-dependent phosphatidate phosphatase catalyzes the conversion of phosphatidic acid into diacylglycerol. Last, the enzyme diacylglycerol O-acyltransferase synthesizes triacylglycerol from diacylglycerol and a fatty acyl-CoA.

## Reactions among these elements
1. Dihydroxyacetone phosphate + NADH => Glycerol 3-phosphate + NAD; catalysed by Glycerol-3-phosphate dehydrogenase [NAD(+)], cytoplasmic (GPD1)
2. Eicosanoyl-CoA + Glycerol 3-phosphate => Coenzyme A + LysoPA(20:0/0:0); catalysed by Glycerol-3-phosphate acyltransferase (GNPAT)
3. LysoPA(20:0/0:0) + Isoheneicosanoyl-CoA => Coenzyme A + PA(20:0/i-21:0); catalysed by 1-Acyl-sn-glycerol-3-phosphate acyltransferase (AGPAT1)
4. PA(20:0/i-21:0) + Water => DG(20:0/i-21:0/0:0) + Phosphate; catalysed by Phosphatidate phosphatase
5. DG(20:0/i-21:0/0:0) + Isopentadecanoyl-CoA => TG(20:0/i-21:0/i-15:0) + Coenzyme A; catalysed by Diacylglycerol O-acyltransferase

## Proteins
Glycerol-3-phosphate dehydrogenase [NAD(+)], cytoplasmic (GPD1, Q5EA88)

## Metabolites
Coenzyme A; DG(20:0/i-21:0/0:0); Dihydroxyacetone phosphate; Eicosanoyl-CoA; Glycerol 3-phosphate; Hydrogen Ion; Isoheneicosanoyl-CoA; Isopentadecanoyl-CoA; LysoPA(20:0/0:0); NAD; NADH; PA(20:0/i-21:0); Phosphate; TG(20:0/i-21:0/i-15:0); Water

## References
PMID 16305752, PMID 16276094, PMID 11860120, PMID 19393038, PMID 11827942, PMID 12077321